One subsystem of 28131.7 (emmamglass/Bacterial_Pathogens_GENRE_Database), a genome-scale metabolic model of Prevotella intermedia: 7 reactions and 4 genes.
The model file names no subsystems; reactions are grouped by the subsystem or pathway that their identifiers have in BiGG, VMH, KEGG or MetaCyc, so a group may be only a fragment of its pathway.
The model names genes by KEGG entries, such as bvs:BARVI_07710. These are probably homologs, not this organism's own genes.

reaction | equation | compartment | EC | gene rule | PMID
4-epimerase | UDP-glucose <-> UDP-galactose | cytosol | 5.1.3.2 | bvs:BARVI_07710 or pit:PIN17_A1184 | -
CTP:D-Tagatose 6-phosphate 1-phosphotransferase | D-Tagatose 6-phosphate + CTP <-> D-Tagatose 1,6-biphosphate + H+ + CDP | cytosol | 2.7.1.11 | pit:PIN17_A1726 | -
ITP:D-Tagatose 6-phosphate 1-phosphotransferase | ITP + D-Tagatose 6-phosphate <-> H+ + IDP + D-Tagatose 1,6-biphosphate | cytosol | 2.7.1.11 | pit:PIN17_A1726 | -
UTP:D-Tagatose 6-phosphate 1-phosphotransferase | UTP + D-Tagatose 6-phosphate <-> UDP + H+ + D-Tagatose 1,6-biphosphate | cytosol | 2.7.1.11 | pit:PIN17_A1726 | -
ATP:D-tagatose-6-phosphate 1-phosphotransferase | ATP + D-Tagatose 6-phosphate <-> ADP + H+ + D-Tagatose 1,6-biphosphate | cytosol | 2.7.1.11, 2.7.1.144, 2.7.1.56 | pit:PIN17_A1726 | -
Galactan Galactohydrolase | H2O -> beta D-Galactose | cytosol | 3.2.1.145, 3.2.1.23 | lrs:PX52LOC_03356 | -
Lactose galactohydrolase | beta-Lactose + H2O <-> beta D-Galactose + ALPHA-D-GLUCOSE | cytosol | 3.2.1.108 | lrs:PX52LOC_03356 | -

Subsystem: Galactose metabolism